Pathway: Pantothenate and CoA biosynthesis - Streptomyces sp. VN1
KEGG pathway strv00770
Organism: Streptomyces sp. VN1 (Prokaryotes > Bacteria > Actinomycetota > Streptomyces)
Projected from a reference pathway through KEGG orthologs, so not all of it need apply to this organism.
Only part of this genome's gene assignments is listed here.
Class: Metabolism > Metabolism of cofactors and vitamins

## Pantothenate biosynthesis, valine/L-aspartate => pantothenate (module M00119, complete in this genome)
(1) L-Valine <=> 3-Methyl-2-oxobutanoic acid. L-Valine + 2-Oxoglutarate <=> 3-Methyl-2-oxobutanoic acid + L-Glutamate (R01214, EC 2.6.1.42). Catalysed by branched-chain amino acid aminotransferase: EZV63_05945.
(2) 3-Methyl-2-oxobutanoic acid => 2-Dehydropantoate. 5,10-Methylenetetrahydrofolate + 3-Methyl-2-oxobutanoic acid + H2O <=> Tetrahydrofolate + 2-Dehydropantoate (R01226, EC 2.1.2.11). Catalysed by 3-methyl-2-oxobutanoate hydroxymethyltransferase: panB (EZV63_09400).
(3) 2-Dehydropantoate <=> (R)-Pantoate. Reaction R02472.
(4) New starting compound: L-Aspartate => beta-Alanine. L-Aspartate <=> beta-Alanine + CO2 (R00489, EC 4.1.1.11). Catalysed by aspartate 1-decarboxylase: EZV63_33005.
(5) (R)-Pantoate + beta-Alanine => Pantothenate. Reaction R02473.

## Further reactions
* CoA + Apo-[acyl-carrier protein] => Acyl-carrier protein + Adenosine 3',5'-bisphosphate. CoA + Apo-[acyl-carrier protein] <=> Adenosine 3',5'-bisphosphate + Acyl-carrier protein (R01625, EC 2.7.8.7). Catalysed by holo-[acyl-carrier protein] synthase: EZV63_22045.
* Pyruvate => (S)-2-Acetolactate. (S)-2-Acetolactate + CO2 <=> 2 Pyruvate (R00226, EC 2.2.1.6). Catalysed by acetolactate synthase I/III small subunit: ilvN (EZV63_25765).
* (S)-2-Acetolactate => (R)-2,3-Dihydroxy-3-methylbutanoate. (R)-2,3-Dihydroxy-3-methylbutanoate + NADP+ <=> (S)-2-Acetolactate + NADPH + H+ (R04439, EC 1.1.1.86). Catalysed by ketol-acid reductoisomerase: ilvC (EZV63_25770).
* (R)-2,3-Dihydroxy-3-methylbutanoate => 3-Methyl-2-oxobutanoic acid. (R)-2,3-Dihydroxy-3-methylbutanoate <=> 3-Methyl-2-oxobutanoic acid + H2O (R04441, EC 4.2.1.9). Catalysed by dihydroxy-acid dehydratase: EZV63_20165.
* 5,6-Dihydrouracil => 3-Ureidopropionate. 5,6-Dihydrouracil + H2O <=> 3-Ureidopropionate (R02269, EC 3.5.2.2). Catalysed by dihydropyrimidinase: hydA (EZV63_30630).

## Modules complete in this genome
* Valine/isoleucine biosynthesis, pyruvate => valine / 2-oxobutanoate => isoleucine (M00019)
* Pantothenate biosynthesis, valine/L-aspartate => pantothenate (M00119)
